One subsystem of AGORA2 Salmonella enterica subsp enterica serovar Enteritidis str 642044 8 1, a genome-scale metabolic model of Salmonella enterica subsp enterica serovar Enteritidis str 642044 8 1, version 2.01: 33 reactions and 53 genes.

- 5-Dehydro-D-gluconate + H+ + NADPH <=> D-gluconate + NADP+ in the cytosol. 5-dehydro-D-gluconate reductase (EC 1.1.1.69), encoded by (SEEE4441_RS34045 or SEEE4441_RS31435) or (WP_000998685.1 or WP_000125686.1).
- Gluconolactone + H2O <=> D-gluconate + H+ in the cytosol. D-Glucono-1,5-lactone lactonohydrolase (EC 3.1.1.17), encoded by WP_000210984.1.
- D-gluconate => 2-Dehydro-3-deoxy-D-gluconate + H2O in the cytosol. Gluconate dehydratase (EC 4.2.1.39), encoded by SEEE4441_RS38045 or WP_001273723.1.
- ATP + D-gluconate => 6-Phospho-D-gluconate + ADP + H+ in the cytosol. gluconokinase (EC 2.7.1.12), encoded by (SEEE4441_RS30080 or WP_000108340.1 or SEEE4441_RS31425) or (SEEE4441_RS31425 or WP_000108340.1 or SEEE4441_RS30080).
- 6-Phospho-D-gluconate => 2-Dehydro-3-deoxy-D-gluconate 6-phosphate + H2O in the cytosol. 6-phosphogluconate dehydratase (EC 4.2.1.12), encoded by 984231.3.2281_2.peg.
- 2-Dehydro-3-deoxy-D-gluconate 6-phosphate => Glyceraldehyde 3-phosphate + Pyruvate in the cytosol. 2-dehydro-3-deoxy-phosphogluconate aldolase (EC 4.1.2.14), no gene assigned.
- Glyceraldehyde 3-phosphate + Sedoheptulose 7-phosphate <=> D-Erythrose 4-phosphate + D-Fructose 6-phosphate in the cytosol. Transaldolase (EC 2.2.1.2), encoded by 984231.3.1143_41.peg or 984231.3.463_41.peg.
- Sedoheptulose 1,7-bisphosphate <=> Dihydroxyacetone phosphate + D-Erythrose 4-phosphate in the cytosol. Sedoheptulose 1,7-bisphosphate D-glyceraldehyde-3-phosphate-lyase (EC 4.1.2.13), encoded by SEEE4441_RS41605 or SEEE4441_RS38580.
- D-Erythrose 4-phosphate + D-xylulose 5-phosphate(2-) <=> D-Fructose 6-phosphate + Glyceraldehyde 3-phosphate in the cytosol. Transketolase (EC 2.2.1.1), encoded by 984231.3.108_42.peg or 984231.3.2797_43.peg or 984231.3.2798_44.peg or 984231.3.462_42.peg.
- H+ + Thiamine diphosphate + D-xylulose 5-phosphate(2-) <=> alpha,beta-Dihydroxyethyl-ThDP + Glyceraldehyde 3-phosphate in the cytosol. D-xylulose-5-phosphate:thiamin diphosphate glycolaldehydetransferase, encoded by WP_000006777.1.
- alpha-D-Ribose 5-phosphate + D-xylulose 5-phosphate(2-) <=> Glyceraldehyde 3-phosphate + Sedoheptulose 7-phosphate in the cytosol. Transketolase (EC 2.2.1.1), encoded by 984231.3.108_42.peg or 984231.3.2797_43.peg or 984231.3.2798_44.peg or 984231.3.462_42.peg.
- ATP + Sedoheptulose 7-phosphate => ADP + H+ + Sedoheptulose 1,7-bisphosphate in the cytosol. ATPSedoheptulose 7-phosphate 1-phosphotransferase (EC 2.7.1.11), encoded by SEEE4441_RS39875.
- 6-Phospho-D-gluconate + NADP+ => CO2 + NADPH + D-ribulose 5-phosphate(2-) in the cytosol. Phosphogluconate Dehydrogenase (EC 1.1.1.351, 1.1.1.44), encoded by 984231.3.1878_18.peg.
- D-ribulose 5-phosphate(2-) <=> D-xylulose 5-phosphate(2-) in the cytosol. Ribulose 5-Phosphate 3-Epimerase (EC 5.1.3.1), encoded by (SEEE4441_RS30365 or SEEE4441_RS39960 or WP_000816284.1) or (WP_001523512.1 or SEEE4441_RS38800).
- alpha-D-Ribose 5-phosphate <=> D-ribulose 5-phosphate(2-) in the cytosol. Ribose-5-Phosphate Isomerase (EC 5.3.1.6), no gene assigned.
- ATP + 2-deoxy-D-ribose => 2-deoxy-D-ribose 5-phosphate(2-) + ADP + H+ in the cytosol. Deoxyribokinase (EC 2.7.1.15), encoded by WP_000844728.1 or SEEE4441_RS37620 or WP_000350272.1 or WP_001520529.1 or SEEE4441_RS24690.
- 2-deoxy-D-ribose 5-phosphate(2-) => Acetaldehyde + Glyceraldehyde 3-phosphate in the cytosol. Deoxyribose-Phosphate Aldolase (EC 4.1.2.4), no gene assigned.
- 2-Deoxy-D-ribose 1-phosphate <=> 2-deoxy-D-ribose 5-phosphate(2-) in the cytosol. 2-Deoxy-D-Ribose 1-Phosphate 1, 5-Phosphomutase Ec:5.4.2.7, encoded by (WP_000816454.1 or SEEE4441_RS30975) or SEEE4441_RS32065.
- beta-D-glucose 6-phosphate + NADP+ <=> 6-phospho-D-glucono-1,5-lactone + H+ + NADPH in the cytosol. beta-D-Glucose-6-phosphateNADP+ 1-oxoreductase (EC 1.1.1.49), encoded by 984231.3.2279_46.peg or 984231.3.2280_46.peg.
- 6-phospho-D-glucono-1,5-lactone + H2O => 6-Phospho-D-gluconate + H+ in the cytosol. 6-Phosphogluconolactonase (EC 3.1.1.31), encoded by 984231.3.2957_32.peg.
- D-Glucose 6-phosphate + NADP+ => 6-phospho-D-glucono-1,5-lactone + H+ + NADPH in the cytosol. glucose 6-phosphate dehydrogenase, encoded by 984231.3.2279_46.peg or 984231.3.2280_46.peg.
- D-glucose [periplasm] + H2O [periplasm] + Ubiquinone-8 [cytosol] => D-gluconate [periplasm] + H+ [periplasm] + Ubiquinol-8 [cytosol]. Glucose dehydrogenase (ubiquinone-8 as acceptor), periplasmatic, no gene assigned.
- beta D-glucose + Menaquinone 8 <=> Gluconolactone + Menaquinol 8 in the cytosol. beta-D-Glucose:quinone 1-oxoreductase (menaquinone), encoded by 984231.3.1618_17.peg or 984231.3.3049_17.peg.
- beta D-glucose + Ubiquinone-8 => Gluconolactone + Ubiquinol-8 in the cytosol. beta-D-Glucose:quinone 1-oxoreductase (ubiquinone), irreversible, encoded by 984231.3.1618_17.peg or 984231.3.3049_17.peg.
- Sedoheptulose + ATP <=> Sedoheptulose 1-phosphate + ADP + H+ in the cytosol. ATP:Sedoheptulose 1-Phosphotransferase (EC 2.7.1.3), encoded by SEEE4441_RS38105.
- 5-Dehydro-D-gluconate + H+ + NADH <=> L-Idonate + NAD+ in the cytosol. L-idonate 5-dehydrogenase (EC 1.1.1.264), encoded by (SEEE4441_RS31430 or WP_001131635.1 or WP_000453347.1 or SEEE4441_RS34035) or (SEEE4441_RS34035 or WP_001131635.1 or SEEE4441_RS31430 or WP_000453347.1).
- 5-Dehydro-D-gluconate + H+ + NADPH => L-Idonate + NADP+ in the cytosol. L-indonate 5-dehydrogenase (NADP) (EC 1.1.1.264), encoded by (SEEE4441_RS31430 or WP_001131635.1 or WP_000453347.1 or SEEE4441_RS34035) or (WP_001131635.1 or WP_000453347.1 or SEEE4441_RS31430 or SEEE4441_RS34035).
- alpha-D-Ribose 1-phosphate <=> alpha-D-Ribose 5-phosphate in the cytosol. Phosphopentomutase (EC 5.4.2.-, 5.4.2.2, 5.4.2.7), encoded by (WP_000816454.1 or SEEE4441_RS30975) or SEEE4441_RS32065.
- ATP + alpha-D-Ribose 5-phosphate <=> AMP + H+ + 5-Phospho-alpha-D-ribose 1-diphosphate in the cytosol. Phosphoribosylpyrophosphate Synthetase (EC 2.7.6.1), encoded by (SEEE4441_RS35010 or WP_001518537.1) or WP_000226831.1.
- ATP + D-ribose => ADP + H+ + alpha-D-Ribose 5-phosphate in the cytosol. Ribokinase (EC 2.7.1.15), encoded by WP_000350272.1 or SEEE4441_RS37620 or WP_000844728.1 or SEEE4441_RS24690 or WP_001520529.1.
- ATP + D-ribulose => ADP + H+ + D-ribulose 5-phosphate(2-) in the cytosol. D-Ribulokinase (EC 2.7.1.47), encoded by (SEEE4441_RS29105 or WP_000951810.1) or (SEEE4441_RS38550 or WP_001182156.1).
- ATP + L-Ribulose => ADP + H+ + L-Ribulose 5-phosphate in the cytosol. L-ribulokinase (L-ribulose) (EC 2.7.1.16), encoded by SEEE4441_RS29105 or WP_000951810.1.
- ATP + D-xylulose => ADP + H+ + D-xylulose 5-phosphate(2-) in the cytosol. Xylulokinase (EC 2.7.1.17), encoded by SEEE4441_RS29480.

Genes: SEEE4441_RS34045, SEEE4441_RS31435, WP_000998685.1, WP_000125686.1, WP_000844728.1, SEEE4441_RS37620, WP_000350272.1, WP_001520529.1, SEEE4441_RS24690, 984231.3.2281_2.peg, SEEE4441_RS41605, SEEE4441_RS38580, WP_000210984.1, 984231.3.2279_46.peg, 984231.3.2280_46.peg, SEEE4441_RS38045, WP_001273723.1, 984231.3.1878_18.peg, SEEE4441_RS30080, WP_000108340.1, SEEE4441_RS31425, 984231.3.1618_17.peg, 984231.3.3049_17.peg, SEEE4441_RS38105, SEEE4441_RS31430, WP_001131635.1, WP_000453347.1, SEEE4441_RS34035, SEEE4441_RS39875, 984231.3.2957_32.peg, WP_000816454.1, SEEE4441_RS30975, SEEE4441_RS32065, SEEE4441_RS35010, WP_001518537.1, WP_000226831.1, SEEE4441_RS29105, WP_000951810.1, SEEE4441_RS38550, WP_001182156.1, SEEE4441_RS30365, SEEE4441_RS39960, WP_000816284.1, WP_001523512.1, SEEE4441_RS38800, 984231.3.1143_41.peg, 984231.3.463_41.peg, WP_000006777.1, 984231.3.108_42.peg, 984231.3.2797_43.peg, 984231.3.2798_44.peg, 984231.3.462_42.peg, SEEE4441_RS29480

Subsystem: Pentose phosphate pathway